Cardiolipin Biosynthesis CL(18:1(9Z)/20:1(11Z)/20:4(5Z,8Z,11Z,14Z)/20:4(8Z,11Z,14Z,17Z)) (SMP0099520, PW100543)

Organism: Drosophila melanogaster
Category: Metabolite Pathway / Metabolic

Summary
Cardiolipin (CL) is an important component of the inner mitochondrial membrane where it constitutes about 20% of the total lipid composition. It is essential for the optimal function of numerous enzymes that are involved in mitochondrial energy metabolism (Wikipedia). Cardiolipin biosynthesis occurs mainly in the mitochondria, but there also exists an alternative synthesis route for CDP-diacylglycerol that takes place in the endoplasmic reticulum. This second route may supplement this pathway. All membrane-localized enzymes are coloured dark green in the image. First, dihydroxyacetone phosphate (or glycerone phosphate) from glycolysis is used by the cytosolic enzyme glycerol-3-phosphate dehydrogenase [NAD(+)] to synthesize sn-glycerol 3-phosphate. Second, the mitochondrial outer membrane enzyme glycerol-3-phosphate acyltransferase esterifies an acyl-group to the sn-1 position of sn-glycerol 3-phosphate to form 1-acyl-sn-glycerol 3-phosphate (lysophosphatidic acid or LPA). Third, the enzyme 1-acyl-sn-glycerol-3-phosphate acyltransferase converts LPA into phosphatidic acid (PA or 1,2-diacyl-sn-glycerol 3-phosphate) by esterifying an acyl-group to the sn-2 position of the glycerol backbone. PA is then transferred to the inner mitochondrial membrane to continue cardiolipin synthesis. Fourth, magnesium-dependent phosphatidate cytidylyltransferase catalyzes the conversion of PA into CDP-diacylglycerol. Fifth, CDP-diacylglycerol--glycerol-3-phosphate 3-phosphatidyltransferase synthesizes phosphatidylglycerophosphate (PGP). Sixth, phosphatidylglycerophosphatase and protein-tyrosine phosphatase dephosphorylates PGP to form phosphatidylglycerol (PG). Last, cardiolipin synthase catalyzes the synthesis of cardiolipin by transferring a phosphatidyl group from a second CDP-diacylglycerol to PG. It requires a divalent metal cation cofactor.

Reactions
1. NADH + Dihydroxyacetone phosphate + Hydrogen Ion => NAD + Glycerol 3-phosphate; enzyme: Glycerol-3-phosphate dehydrogenase [NAD(+)], cytoplasmic (Gpdh)
2. Oleoyl-CoA + Glycerol 3-phosphate => Coenzyme A + LPA(18:1(9Z)/0:0); enzyme: BcDNA.GH07066 (mino)
3. LPA(18:1(9Z)/0:0) + Gondoyl-CoA => Coenzyme A + PA(18:1(9Z)/20:1(11Z)); enzyme: 1-acyl-sn-glycerol-3-phosphate acyltransferase (Agpat1)
4. Transport: PA(18:1(9Z)/20:1(11Z)) [Mitochondrial Outer Membrane] => PA(18:1(9Z)/20:1(11Z)) [Mitochondrial Inner Membrane]
5. Cytidine triphosphate + PA(18:1(9Z)/20:1(11Z)) => CDP-DG(18:1(9Z)/20:1(11Z)) + Pyrophosphate; enzyme: Phosphatidate cytidylyltransferase (CdsA-RA); EC 2.7.7.41
6. CDP-DG(18:1(9Z)/20:1(11Z)) + Glycerol 3-phosphate => PGP(18:1(9Z)/20:1(11Z)) + Cytidine monophosphate; enzyme: CDP-diacylglycerol--glycerol-3-phosphate 3-phosphatidyltransferase (PL D); EC 2.7.8.5
7. PGP(18:1(9Z)/20:1(11Z)) + Water => PG(18:1(9Z)/20:1(11Z)) + Phosphate; enzyme: Phosphatidylglycerophosphatase and protein-tyrosine phosphatase 1 (PTPMT1)
8. PG(18:1(9Z)/20:1(11Z)) + CDP-DG(20:4(5Z,8Z,11Z,14Z)/20:4(8Z,11Z,14Z,17Z)) => Cytidine monophosphate + CL(18:1(9Z)/20:1(11Z)/20:4(5Z,8Z,11Z,14Z)/20:4(8Z,11Z,14Z,17Z)); enzyme: Probable cardiolipin synthase (CMP-forming) (CLS)

Linked pathways
Glycolysis via Dihydroxyacetone phosphate

Proteins
Phosphatidate cytidylyltransferase (CdsA-RA, B6IDT4); BcDNA.GH07066 (mino, Q9Y137); 1-acyl-sn-glycerol-3-phosphate acyltransferase (Agpat1, Q9VYJ4); Glycerol-3-phosphate dehydrogenase [NAD(+)], cytoplasmic (Gpdh, Q9VML0); CDP-diacylglycerol--glycerol-3-phosphate 3-phosphatidyltransferase (PL D, Q9VE36); Phosphatidylglycerophosphatase and protein-tyrosine phosphatase 1 (PTPMT1, Q9VCI6); Probable cardiolipin synthase (CMP-forming) (CLS, Q9VBN4)

Metabolites
CDP-DG(18:1(9Z)/20:1(11Z)); CDP-DG(20:4(5Z,8Z,11Z,14Z)/20:4(8Z,11Z,14Z,17Z)); CL(18:1(9Z)/20:1(11Z)/20:4(5Z,8Z,11Z,14Z)/20:4(8Z,11Z,14Z,17Z)); Coenzyme A; Cytidine monophosphate; Cytidine triphosphate; Dihydroxyacetone phosphate; Glycerol 3-phosphate; Gondoyl-CoA; Hydrogen Ion; LPA(18:1(9Z)/0:0); NAD; NADH; Oleoyl-CoA; PA(18:1(9Z)/20:1(11Z)); PG(18:1(9Z)/20:1(11Z)); PGP(18:1(9Z)/20:1(11Z)); Phosphate; Pyrophosphate; Water

References
PMID 21676256, PMID 22409430, PMID 21985965, PMID 10731132, PMID 12537568, PMID 12537572